Model Exported from COBRA Toolbox (emilpaulitz/PCM): Lightreactions (part 10 of 52)
Organism: an organism or community that the file does not name
1629 reactions and 110 genes.

- 6 H+, proton [chloroplast] + 2 Reduced ferredoxin [chloroplast] + Plastoquinone-9 [chloroplast] + 2.06345 prot_G01622 [chloroplast] -> 4 H+, proton [thylakoidLumen] + 2 Oxidized ferredoxin [chloroplast] + Plastoquinol-9 [chloroplast]. ferredoxin---quinone oxidoreductase (H+-translocating); NDH-1L complex; 7.1.1.10 (EC 7.1.1.-), encoded by ATSah_0_CG11240. 10.7554/eLife.49305
- Oxidized ferredoxin + Photon + Reduced plastocyanin + 0.00779213 prot_G00015 + 0.00908125 prot_G00019 + 0.0145033 prot_G00082 + 0.00905254 prot_G00140 + 0.0133628 prot_G00189 + 0.0101651 prot_G00275 + 0.0110078 prot_G00433 + 0.0137037 prot_G01061 + 0.00888745 prot_G01092 + 0.0110085 prot_G01484 + 0.0261082 prot_G01590 + 0.0500043 prot_G01671 + 0.00296727 prot_P56768 + 0.00359532 prot_P56769 + 0.00648722 prot_P62090 -> Reduced ferredoxin + Oxidized plastocyanin in the chloroplast. photosystem I (EC 1.97.1.12), encoded by ATSah_0_CG10220 and ATSah_0_CG10510 and ATSah_0_1G12040 and ATSah_0_1G17180 and ATSah_0_1G37070 and ATSah_0_1G37990 and ATSah_0_1G47530 and ATSah_0_1G50100 and ATSah_0_2G46910 and ATSah_0_4G20600 and ATSah_0_4G37200 and ATSah_0_5G62160 and AtCg00510 and AtCg00630 and AtCg01060.
- 6 H+, proton [chloroplast] + 2 Reduced ferredoxin [chloroplast] + Plastoquinone-9 [chloroplast] + 0.687329 prot_G01650 [chloroplast] -> 4 H+, proton [thylakoidLumen] + 2 Oxidized ferredoxin [chloroplast] + Plastoquinol-9 [chloroplast]. ferredoxin---quinone oxidoreductase (H+-translocating); NDH-1L complex; 7.1.1.10 (EC 7.1.1.-), encoded by ATSah_0_CG11250. 10.7554/eLife.49305
- Oxidized ferredoxin + Photon + Reduced plastocyanin + 0.00779213 prot_G00015 + 0.0145033 prot_G00082 + 0.00905254 prot_G00140 + 0.0101651 prot_G00275 + 0.0110078 prot_G00433 + 0.00904034 prot_G00725 + 0.0137037 prot_G01061 + 0.00888745 prot_G01092 + 0.01352 prot_G01126 + 0.0110085 prot_G01484 + 0.0496691 prot_G01578 + 0.0500043 prot_G01688 + 0.00296727 prot_P56768 + 0.00359532 prot_P56769 + 0.00648722 prot_P62090 -> Reduced ferredoxin + Oxidized plastocyanin in the chloroplast. photosystem I (EC 1.97.1.12), encoded by ATSah_0_CG10500 and ATSah_0_CG10650 and ATSah_0_1G17180 and ATSah_0_1G37070 and ATSah_0_1G37990 and ATSah_0_1G50100 and ATSah_0_2G46910 and ATSah_0_3G25290 and ATSah_0_4G13720 and ATSah_0_4G20600 and ATSah_0_4G37200 and ATSah_0_5G62160 and AtCg00510 and AtCg00630 and AtCg01060.
- 6 H+, proton [chloroplast] + 2 Reduced ferredoxin [chloroplast] + Plastoquinone-9 [chloroplast] + 0.481571 prot_G01641 [chloroplast] -> 4 H+, proton [thylakoidLumen] + 2 Oxidized ferredoxin [chloroplast] + Plastoquinol-9 [chloroplast]. ferredoxin---quinone oxidoreductase (H+-translocating); NDH-1L complex; 7.1.1.10 (EC 7.1.1.-), encoded by ATSah_0_CG11520. 10.7554/eLife.49305
- Oxidized ferredoxin + Photon + Reduced plastocyanin + 0.00779213 prot_G00015 + 0.0145033 prot_G00082 + 0.00905254 prot_G00140 + 0.0133628 prot_G00189 + 0.0101651 prot_G00275 + 0.0110078 prot_G00433 + 0.00900086 prot_G00580 + 0.00904034 prot_G00725 + 0.0137037 prot_G01061 + 0.0110085 prot_G01484 + 0.0500043 prot_G01580 + 0.0496691 prot_G01653 + 0.00296727 prot_P56768 + 0.00359532 prot_P56769 + 0.00648722 prot_P62090 -> Reduced ferredoxin + Oxidized plastocyanin in the chloroplast. photosystem I (EC 1.97.1.12), encoded by ATSah_0_CG10680 and ATSah_0_CG10690 and ATSah_0_1G12040 and ATSah_0_1G17180 and ATSah_0_1G37070 and ATSah_0_1G37990 and ATSah_0_1G50100 and ATSah_0_2G21460 and ATSah_0_2G46910 and ATSah_0_3G25290 and ATSah_0_4G20600 and ATSah_0_5G62160 and AtCg00510 and AtCg00630 and AtCg01060.
- Nicotinamide adenine dinucleotide phosphate + H+, proton + 2 Reduced ferredoxin + 0.0159694 prot_G00147 + 0.0156477 prot_G01416 -> Nicotinamide adenine dinucleotide phosphate - reduced + 2 Oxidized ferredoxin in the chloroplast. Ferredoxin:NADP+ oxidoreductase (EC 1.18.1.2), encoded by ATSah_0_1G28390 and ATSah_0_5G64400.
- Oxidized ferredoxin + Photon + Reduced plastocyanin + 0.00779213 prot_G00015 + 0.0145033 prot_G00082 + 0.00905254 prot_G00140 + 0.0133628 prot_G00189 + 0.0101651 prot_G00275 + 0.0110078 prot_G00433 + 0.00900086 prot_G00580 + 0.00904034 prot_G00725 + 0.0137037 prot_G01061 + 0.0110085 prot_G01484 + 0.0496691 prot_G01653 + 0.0500043 prot_G01688 + 0.00296727 prot_P56768 + 0.00359532 prot_P56769 + 0.00648722 prot_P62090 -> Reduced ferredoxin + Oxidized plastocyanin in the chloroplast. photosystem I (EC 1.97.1.12), encoded by ATSah_0_CG10650 and ATSah_0_CG10680 and ATSah_0_1G12040 and ATSah_0_1G17180 and ATSah_0_1G37070 and ATSah_0_1G37990 and ATSah_0_1G50100 and ATSah_0_2G21460 and ATSah_0_2G46910 and ATSah_0_3G25290 and ATSah_0_4G20600 and ATSah_0_5G62160 and AtCg00510 and AtCg00630 and AtCg01060.
- 2 H+, proton [chloroplast] + 2 Oxidized plastocyanin [chloroplast] + Plastoquinol-9 [chloroplast] + 0.475146 prot_G01107 [chloroplast] -> 4 H+, proton [thylakoidLumen] + 2 Reduced plastocyanin [chloroplast] + Plastoquinone-9 [chloroplast]. Plastoquinol:oxidized-plastocyanin oxidoreductase (EC 7.1.1.6), encoded by ATSah_0_4G14220.
- Oxidized ferredoxin + Photon + Reduced plastocyanin + 0.00779213 prot_G00015 + 0.0145033 prot_G00082 + 0.00905254 prot_G00140 + 0.0133628 prot_G00189 + 0.0101651 prot_G00275 + 0.0110078 prot_G00433 + 0.00900086 prot_G00580 + 0.00904034 prot_G00725 + 0.0137037 prot_G01061 + 0.0110085 prot_G01484 + 0.0500043 prot_G01580 + 0.0496691 prot_G01676 + 0.00296727 prot_P56768 + 0.00359532 prot_P56769 + 0.00648722 prot_P62090 -> Reduced ferredoxin + Oxidized plastocyanin in the chloroplast. photosystem I (EC 1.97.1.12), encoded by ATSah_0_CG10640 and ATSah_0_CG10690 and ATSah_0_1G12040 and ATSah_0_1G17180 and ATSah_0_1G37070 and ATSah_0_1G37990 and ATSah_0_1G50100 and ATSah_0_2G21460 and ATSah_0_2G46910 and ATSah_0_3G25290 and ATSah_0_4G20600 and ATSah_0_5G62160 and AtCg00510 and AtCg00630 and AtCg01060.
- Oxidized ferredoxin + Photon + Reduced plastocyanin + 0.00779213 prot_G00015 + 0.0145033 prot_G00082 + 0.00905254 prot_G00140 + 0.0133628 prot_G00189 + 0.0101651 prot_G00275 + 0.0110078 prot_G00433 + 0.00900086 prot_G00580 + 0.00904034 prot_G00725 + 0.0137037 prot_G01061 + 0.0110085 prot_G01484 + 0.0496691 prot_G01676 + 0.0500043 prot_G01688 + 0.00296727 prot_P56768 + 0.00359532 prot_P56769 + 0.00648722 prot_P62090 -> Reduced ferredoxin + Oxidized plastocyanin in the chloroplast. photosystem I (EC 1.97.1.12), encoded by ATSah_0_CG10640 and ATSah_0_CG10650 and ATSah_0_1G12040 and ATSah_0_1G17180 and ATSah_0_1G37070 and ATSah_0_1G37990 and ATSah_0_1G50100 and ATSah_0_2G21460 and ATSah_0_2G46910 and ATSah_0_3G25290 and ATSah_0_4G20600 and ATSah_0_5G62160 and AtCg00510 and AtCg00630 and AtCg01060.
- Oxidized ferredoxin + Photon + Reduced plastocyanin + 0.00779213 prot_G00015 + 0.0145033 prot_G00082 + 0.00905254 prot_G00140 + 0.0133628 prot_G00189 + 0.0101651 prot_G00275 + 0.0110078 prot_G00433 + 0.00900086 prot_G00580 + 0.00904034 prot_G00725 + 0.0137037 prot_G01061 + 0.0110085 prot_G01484 + 0.0496691 prot_G01653 + 0.0500043 prot_G01687 + 0.00296727 prot_P56768 + 0.00359532 prot_P56769 + 0.00648722 prot_P62090 -> Reduced ferredoxin + Oxidized plastocyanin in the chloroplast. photosystem I (EC 1.97.1.12), encoded by ATSah_0_CG10590 and ATSah_0_CG10680 and ATSah_0_1G12040 and ATSah_0_1G17180 and ATSah_0_1G37070 and ATSah_0_1G37990 and ATSah_0_1G50100 and ATSah_0_2G21460 and ATSah_0_2G46910 and ATSah_0_3G25290 and ATSah_0_4G20600 and ATSah_0_5G62160 and AtCg00510 and AtCg00630 and AtCg01060.
- Oxidized ferredoxin + Photon + Reduced plastocyanin + 0.00779213 prot_G00015 + 0.0145033 prot_G00082 + 0.00905254 prot_G00140 + 0.0133628 prot_G00189 + 0.0101651 prot_G00275 + 0.0110078 prot_G00433 + 0.00900086 prot_G00580 + 0.00904034 prot_G00725 + 0.0137037 prot_G01061 + 0.0110085 prot_G01484 + 0.0500043 prot_G01580 + 0.0496691 prot_G01728 + 0.00296727 prot_P56768 + 0.00359532 prot_P56769 + 0.00648722 prot_P62090 -> Reduced ferredoxin + Oxidized plastocyanin in the chloroplast. photosystem I (EC 1.97.1.12), encoded by ATSah_0_CG10580 and ATSah_0_CG10690 and ATSah_0_1G12040 and ATSah_0_1G17180 and ATSah_0_1G37070 and ATSah_0_1G37990 and ATSah_0_1G50100 and ATSah_0_2G21460 and ATSah_0_2G46910 and ATSah_0_3G25290 and ATSah_0_4G20600 and ATSah_0_5G62160 and AtCg00510 and AtCg00630 and AtCg01060.
- Oxidized ferredoxin + Photon + Reduced plastocyanin + 0.00779213 prot_G00015 + 0.0145033 prot_G00082 + 0.00905254 prot_G00140 + 0.0133628 prot_G00189 + 0.0101651 prot_G00275 + 0.0110078 prot_G00433 + 0.00900086 prot_G00580 + 0.00904034 prot_G00725 + 0.0137037 prot_G01061 + 0.0110085 prot_G01484 + 0.0496691 prot_G01676 + 0.0500043 prot_G01687 + 0.00296727 prot_P56768 + 0.00359532 prot_P56769 + 0.00648722 prot_P62090 -> Reduced ferredoxin + Oxidized plastocyanin in the chloroplast. photosystem I (EC 1.97.1.12), encoded by ATSah_0_CG10590 and ATSah_0_CG10640 and ATSah_0_1G12040 and ATSah_0_1G17180 and ATSah_0_1G37070 and ATSah_0_1G37990 and ATSah_0_1G50100 and ATSah_0_2G21460 and ATSah_0_2G46910 and ATSah_0_3G25290 and ATSah_0_4G20600 and ATSah_0_5G62160 and AtCg00510 and AtCg00630 and AtCg01060.
- Oxidized ferredoxin + Photon + Reduced plastocyanin + 0.00779213 prot_G00015 + 0.0145033 prot_G00082 + 0.00905254 prot_G00140 + 0.0133628 prot_G00189 + 0.0101651 prot_G00275 + 0.0110078 prot_G00433 + 0.00900086 prot_G00580 + 0.00904034 prot_G00725 + 0.0137037 prot_G01061 + 0.0110085 prot_G01484 + 0.0500043 prot_G01688 + 0.0496691 prot_G01728 + 0.00296727 prot_P56768 + 0.00359532 prot_P56769 + 0.00648722 prot_P62090 -> Reduced ferredoxin + Oxidized plastocyanin in the chloroplast. photosystem I (EC 1.97.1.12), encoded by ATSah_0_CG10580 and ATSah_0_CG10650 and ATSah_0_1G12040 and ATSah_0_1G17180 and ATSah_0_1G37070 and ATSah_0_1G37990 and ATSah_0_1G50100 and ATSah_0_2G21460 and ATSah_0_2G46910 and ATSah_0_3G25290 and ATSah_0_4G20600 and ATSah_0_5G62160 and AtCg00510 and AtCg00630 and AtCg01060.
- Oxidized ferredoxin + Photon + Reduced plastocyanin + 0.00779213 prot_G00015 + 0.0145033 prot_G00082 + 0.00905254 prot_G00140 + 0.0133628 prot_G00189 + 0.0101651 prot_G00275 + 0.0110078 prot_G00433 + 0.00900086 prot_G00580 + 0.00904034 prot_G00725 + 0.0137037 prot_G01061 + 0.0110085 prot_G01484 + 0.0496691 prot_G01653 + 0.0500043 prot_G01671 + 0.00296727 prot_P56768 + 0.00359532 prot_P56769 + 0.00648722 prot_P62090 -> Reduced ferredoxin + Oxidized plastocyanin in the chloroplast. photosystem I (EC 1.97.1.12), encoded by ATSah_0_CG10510 and ATSah_0_CG10680 and ATSah_0_1G12040 and ATSah_0_1G17180 and ATSah_0_1G37070 and ATSah_0_1G37990 and ATSah_0_1G50100 and ATSah_0_2G21460 and ATSah_0_2G46910 and ATSah_0_3G25290 and ATSah_0_4G20600 and ATSah_0_5G62160 and AtCg00510 and AtCg00630 and AtCg01060.
- Oxidized ferredoxin + Photon + Reduced plastocyanin + 0.00779213 prot_G00015 + 0.0145033 prot_G00082 + 0.00905254 prot_G00140 + 0.0133628 prot_G00189 + 0.0101651 prot_G00275 + 0.0110078 prot_G00433 + 0.00900086 prot_G00580 + 0.00904034 prot_G00725 + 0.0137037 prot_G01061 + 0.0110085 prot_G01484 + 0.0496691 prot_G01578 + 0.0500043 prot_G01580 + 0.00296727 prot_P56768 + 0.00359532 prot_P56769 + 0.00648722 prot_P62090 -> Reduced ferredoxin + Oxidized plastocyanin in the chloroplast. photosystem I (EC 1.97.1.12), encoded by ATSah_0_CG10500 and ATSah_0_CG10690 and ATSah_0_1G12040 and ATSah_0_1G17180 and ATSah_0_1G37070 and ATSah_0_1G37990 and ATSah_0_1G50100 and ATSah_0_2G21460 and ATSah_0_2G46910 and ATSah_0_3G25290 and ATSah_0_4G20600 and ATSah_0_5G62160 and AtCg00510 and AtCg00630 and AtCg01060.
- Oxidized ferredoxin + Photon + Reduced plastocyanin + 0.00779213 prot_G00015 + 0.0145033 prot_G00082 + 0.00905254 prot_G00140 + 0.0101651 prot_G00275 + 0.0110078 prot_G00433 + 0.00904034 prot_G00725 + 0.0137037 prot_G01061 + 0.00888745 prot_G01092 + 0.01352 prot_G01126 + 0.0110085 prot_G01484 + 0.0500043 prot_G01671 + 0.0496691 prot_G01728 + 0.00296727 prot_P56768 + 0.00359532 prot_P56769 + 0.00648722 prot_P62090 -> Reduced ferredoxin + Oxidized plastocyanin in the chloroplast. photosystem I (EC 1.97.1.12), encoded by ATSah_0_CG10510 and ATSah_0_CG10580 and ATSah_0_1G17180 and ATSah_0_1G37070 and ATSah_0_1G37990 and ATSah_0_1G50100 and ATSah_0_2G46910 and ATSah_0_3G25290 and ATSah_0_4G13720 and ATSah_0_4G20600 and ATSah_0_4G37200 and ATSah_0_5G62160 and AtCg00510 and AtCg00630 and AtCg01060.
- Oxidized ferredoxin + Photon + Reduced plastocyanin + 0.00779213 prot_G00015 + 0.0145033 prot_G00082 + 0.00905254 prot_G00140 + 0.0133628 prot_G00189 + 0.0101651 prot_G00275 + 0.0110078 prot_G00433 + 0.00900086 prot_G00580 + 0.00904034 prot_G00725 + 0.0137037 prot_G01061 + 0.0110085 prot_G01484 + 0.0500043 prot_G01687 + 0.0496691 prot_G01728 + 0.00296727 prot_P56768 + 0.00359532 prot_P56769 + 0.00648722 prot_P62090 -> Reduced ferredoxin + Oxidized plastocyanin in the chloroplast. photosystem I (EC 1.97.1.12), encoded by ATSah_0_CG10580 and ATSah_0_CG10590 and ATSah_0_1G12040 and ATSah_0_1G17180 and ATSah_0_1G37070 and ATSah_0_1G37990 and ATSah_0_1G50100 and ATSah_0_2G21460 and ATSah_0_2G46910 and ATSah_0_3G25290 and ATSah_0_4G20600 and ATSah_0_5G62160 and AtCg00510 and AtCg00630 and AtCg01060.
- Oxidized ferredoxin + Photon + Reduced plastocyanin + 0.00779213 prot_G00015 + 0.0145033 prot_G00082 + 0.00905254 prot_G00140 + 0.0133628 prot_G00189 + 0.0101651 prot_G00275 + 0.0110078 prot_G00433 + 0.00900086 prot_G00580 + 0.00904034 prot_G00725 + 0.0137037 prot_G01061 + 0.0110085 prot_G01484 + 0.0500043 prot_G01671 + 0.0496691 prot_G01676 + 0.00296727 prot_P56768 + 0.00359532 prot_P56769 + 0.00648722 prot_P62090 -> Reduced ferredoxin + Oxidized plastocyanin in the chloroplast. photosystem I (EC 1.97.1.12), encoded by ATSah_0_CG10510 and ATSah_0_CG10640 and ATSah_0_1G12040 and ATSah_0_1G17180 and ATSah_0_1G37070 and ATSah_0_1G37990 and ATSah_0_1G50100 and ATSah_0_2G21460 and ATSah_0_2G46910 and ATSah_0_3G25290 and ATSah_0_4G20600 and ATSah_0_5G62160 and AtCg00510 and AtCg00630 and AtCg01060.
- Oxidized ferredoxin + Photon + Reduced plastocyanin + 0.00779213 prot_G00015 + 0.0145033 prot_G00082 + 0.00905254 prot_G00140 + 0.0133628 prot_G00189 + 0.0101651 prot_G00275 + 0.0110078 prot_G00433 + 0.00900086 prot_G00580 + 0.00904034 prot_G00725 + 0.0137037 prot_G01061 + 0.0110085 prot_G01484 + 0.0496691 prot_G01578 + 0.0500043 prot_G01688 + 0.00296727 prot_P56768 + 0.00359532 prot_P56769 + 0.00648722 prot_P62090 -> Reduced ferredoxin + Oxidized plastocyanin in the chloroplast. photosystem I (EC 1.97.1.12), encoded by ATSah_0_CG10500 and ATSah_0_CG10650 and ATSah_0_1G12040 and ATSah_0_1G17180 and ATSah_0_1G37070 and ATSah_0_1G37990 and ATSah_0_1G50100 and ATSah_0_2G21460 and ATSah_0_2G46910 and ATSah_0_3G25290 and ATSah_0_4G20600 and ATSah_0_5G62160 and AtCg00510 and AtCg00630 and AtCg01060.
- Oxidized ferredoxin + Photon + Reduced plastocyanin + 0.00779213 prot_G00015 + 0.0145033 prot_G00082 + 0.00905254 prot_G00140 + 0.0133628 prot_G00189 + 0.0101651 prot_G00275 + 0.0110078 prot_G00433 + 0.00900086 prot_G00580 + 0.00904034 prot_G00725 + 0.0137037 prot_G01061 + 0.0110085 prot_G01484 + 0.0500043 prot_G01671 + 0.0496691 prot_G01728 + 0.00296727 prot_P56768 + 0.00359532 prot_P56769 + 0.00648722 prot_P62090 -> Reduced ferredoxin + Oxidized plastocyanin in the chloroplast. photosystem I (EC 1.97.1.12), encoded by ATSah_0_CG10510 and ATSah_0_CG10580 and ATSah_0_1G12040 and ATSah_0_1G17180 and ATSah_0_1G37070 and ATSah_0_1G37990 and ATSah_0_1G50100 and ATSah_0_2G21460 and ATSah_0_2G46910 and ATSah_0_3G25290 and ATSah_0_4G20600 and ATSah_0_5G62160 and AtCg00510 and AtCg00630 and AtCg01060.
- Oxidized ferredoxin + Photon + Reduced plastocyanin + 0.00779213 prot_G00015 + 0.0145033 prot_G00082 + 0.00905254 prot_G00140 + 0.0133628 prot_G00189 + 0.0101651 prot_G00275 + 0.0110078 prot_G00433 + 0.00900086 prot_G00580 + 0.00904034 prot_G00725 + 0.0137037 prot_G01061 + 0.0110085 prot_G01484 + 0.0496691 prot_G01578 + 0.0500043 prot_G01687 + 0.00296727 prot_P56768 + 0.00359532 prot_P56769 + 0.00648722 prot_P62090 -> Reduced ferredoxin + Oxidized plastocyanin in the chloroplast. photosystem I (EC 1.97.1.12), encoded by ATSah_0_CG10500 and ATSah_0_CG10590 and ATSah_0_1G12040 and ATSah_0_1G17180 and ATSah_0_1G37070 and ATSah_0_1G37990 and ATSah_0_1G50100 and ATSah_0_2G21460 and ATSah_0_2G46910 and ATSah_0_3G25290 and ATSah_0_4G20600 and ATSah_0_5G62160 and AtCg00510 and AtCg00630 and AtCg01060.
- Oxidized ferredoxin + Photon + Reduced plastocyanin + 0.00779213 prot_G00015 + 0.0145033 prot_G00082 + 0.00905254 prot_G00140 + 0.0133628 prot_G00189 + 0.0101651 prot_G00275 + 0.0110078 prot_G00433 + 0.00900086 prot_G00580 + 0.00904034 prot_G00725 + 0.0137037 prot_G01061 + 0.0110085 prot_G01484 + 0.0496691 prot_G01578 + 0.0500043 prot_G01671 + 0.00296727 prot_P56768 + 0.00359532 prot_P56769 + 0.00648722 prot_P62090 -> Reduced ferredoxin + Oxidized plastocyanin in the chloroplast. photosystem I (EC 1.97.1.12), encoded by ATSah_0_CG10500 and ATSah_0_CG10510 and ATSah_0_1G12040 and ATSah_0_1G17180 and ATSah_0_1G37070 and ATSah_0_1G37990 and ATSah_0_1G50100 and ATSah_0_2G21460 and ATSah_0_2G46910 and ATSah_0_3G25290 and ATSah_0_4G20600 and ATSah_0_5G62160 and AtCg00510 and AtCg00630 and AtCg01060.
- Oxidized ferredoxin + Photon + Reduced plastocyanin + 0.00779213 prot_G00015 + 0.0145033 prot_G00082 + 0.00905254 prot_G00140 + 0.0133628 prot_G00189 + 0.0101651 prot_G00275 + 0.0110078 prot_G00433 + 0.00900086 prot_G00580 + 0.00904034 prot_G00725 + 0.0137037 prot_G01061 + 0.0110085 prot_G01484 + 0.0500043 prot_G01580 + 0.0261082 prot_G01590 + 0.00296727 prot_P56768 + 0.00359532 prot_P56769 + 0.00648722 prot_P62090 -> Reduced ferredoxin + Oxidized plastocyanin in the chloroplast. photosystem I (EC 1.97.1.12), encoded by ATSah_0_CG10220 and ATSah_0_CG10690 and ATSah_0_1G12040 and ATSah_0_1G17180 and ATSah_0_1G37070 and ATSah_0_1G37990 and ATSah_0_1G50100 and ATSah_0_2G21460 and ATSah_0_2G46910 and ATSah_0_3G25290 and ATSah_0_4G20600 and ATSah_0_5G62160 and AtCg00510 and AtCg00630 and AtCg01060.
- Oxidized ferredoxin + Photon + Reduced plastocyanin + 0.00779213 prot_G00015 + 0.0145033 prot_G00082 + 0.00905254 prot_G00140 + 0.0133628 prot_G00189 + 0.0101651 prot_G00275 + 0.0110078 prot_G00433 + 0.00900086 prot_G00580 + 0.00904034 prot_G00725 + 0.0137037 prot_G01061 + 0.0110085 prot_G01484 + 0.0261082 prot_G01590 + 0.0500043 prot_G01688 + 0.00296727 prot_P56768 + 0.00359532 prot_P56769 + 0.00648722 prot_P62090 -> Reduced ferredoxin + Oxidized plastocyanin in the chloroplast. photosystem I (EC 1.97.1.12), encoded by ATSah_0_CG10220 and ATSah_0_CG10650 and ATSah_0_1G12040 and ATSah_0_1G17180 and ATSah_0_1G37070 and ATSah_0_1G37990 and ATSah_0_1G50100 and ATSah_0_2G21460 and ATSah_0_2G46910 and ATSah_0_3G25290 and ATSah_0_4G20600 and ATSah_0_5G62160 and AtCg00510 and AtCg00630 and AtCg01060.
- Oxidized ferredoxin + Photon + Reduced plastocyanin + 0.00779213 prot_G00015 + 0.0145033 prot_G00082 + 0.00905254 prot_G00140 + 0.0133628 prot_G00189 + 0.0101651 prot_G00275 + 0.0110078 prot_G00433 + 0.00900086 prot_G00580 + 0.00904034 prot_G00725 + 0.0137037 prot_G01061 + 0.0110085 prot_G01484 + 0.0261082 prot_G01590 + 0.0500043 prot_G01687 + 0.00296727 prot_P56768 + 0.00359532 prot_P56769 + 0.00648722 prot_P62090 -> Reduced ferredoxin + Oxidized plastocyanin in the chloroplast. photosystem I (EC 1.97.1.12), encoded by ATSah_0_CG10220 and ATSah_0_CG10590 and ATSah_0_1G12040 and ATSah_0_1G17180 and ATSah_0_1G37070 and ATSah_0_1G37990 and ATSah_0_1G50100 and ATSah_0_2G21460 and ATSah_0_2G46910 and ATSah_0_3G25290 and ATSah_0_4G20600 and ATSah_0_5G62160 and AtCg00510 and AtCg00630 and AtCg01060.
- Oxidized ferredoxin + Photon + Reduced plastocyanin + 0.00779213 prot_G00015 + 0.0145033 prot_G00082 + 0.00905254 prot_G00140 + 0.0133628 prot_G00189 + 0.0101651 prot_G00275 + 0.0110078 prot_G00433 + 0.00900086 prot_G00580 + 0.00904034 prot_G00725 + 0.0137037 prot_G01061 + 0.0110085 prot_G01484 + 0.0261082 prot_G01590 + 0.0500043 prot_G01671 + 0.00296727 prot_P56768 + 0.00359532 prot_P56769 + 0.00648722 prot_P62090 -> Reduced ferredoxin + Oxidized plastocyanin in the chloroplast. photosystem I (EC 1.97.1.12), encoded by ATSah_0_CG10220 and ATSah_0_CG10510 and ATSah_0_1G12040 and ATSah_0_1G17180 and ATSah_0_1G37070 and ATSah_0_1G37990 and ATSah_0_1G50100 and ATSah_0_2G21460 and ATSah_0_2G46910 and ATSah_0_3G25290 and ATSah_0_4G20600 and ATSah_0_5G62160 and AtCg00510 and AtCg00630 and AtCg01060.
- Oxidized ferredoxin + Photon + Reduced plastocyanin + 0.00779213 prot_G00015 + 0.0145033 prot_G00082 + 0.00905254 prot_G00140 + 0.0101651 prot_G00275 + 0.0110078 prot_G00433 + 0.00904034 prot_G00725 + 0.0137037 prot_G01061 + 0.00888745 prot_G01092 + 0.01352 prot_G01126 + 0.0110085 prot_G01484 + 0.0496691 prot_G01578 + 0.0500043 prot_G01687 + 0.00296727 prot_P56768 + 0.00359532 prot_P56769 + 0.00648722 prot_P62090 -> Reduced ferredoxin + Oxidized plastocyanin in the chloroplast. photosystem I (EC 1.97.1.12), encoded by ATSah_0_CG10500 and ATSah_0_CG10590 and ATSah_0_1G17180 and ATSah_0_1G37070 and ATSah_0_1G37990 and ATSah_0_1G50100 and ATSah_0_2G46910 and ATSah_0_3G25290 and ATSah_0_4G13720 and ATSah_0_4G20600 and ATSah_0_4G37200 and ATSah_0_5G62160 and AtCg00510 and AtCg00630 and AtCg01060.
- Oxidized ferredoxin + Photon + Reduced plastocyanin + 0.00779213 prot_G00015 + 0.00908125 prot_G00019 + 0.0145033 prot_G00082 + 0.00905254 prot_G00140 + 0.0133628 prot_G00189 + 0.0101651 prot_G00275 + 0.0110078 prot_G00433 + 0.00900086 prot_G00580 + 0.0137037 prot_G01061 + 0.0110085 prot_G01484 + 0.0500043 prot_G01580 + 0.0496691 prot_G01653 + 0.00296727 prot_P56768 + 0.00359532 prot_P56769 + 0.00648722 prot_P62090 -> Reduced ferredoxin + Oxidized plastocyanin in the chloroplast. photosystem I (EC 1.97.1.12), encoded by ATSah_0_CG10680 and ATSah_0_CG10690 and ATSah_0_1G12040 and ATSah_0_1G17180 and ATSah_0_1G37070 and ATSah_0_1G37990 and ATSah_0_1G47530 and ATSah_0_1G50100 and ATSah_0_2G21460 and ATSah_0_2G46910 and ATSah_0_4G20600 and ATSah_0_5G62160 and AtCg00510 and AtCg00630 and AtCg01060.
- Oxidized ferredoxin + Photon + Reduced plastocyanin + 0.00779213 prot_G00015 + 0.00908125 prot_G00019 + 0.0145033 prot_G00082 + 0.00905254 prot_G00140 + 0.0133628 prot_G00189 + 0.0101651 prot_G00275 + 0.0110078 prot_G00433 + 0.00900086 prot_G00580 + 0.0137037 prot_G01061 + 0.0110085 prot_G01484 + 0.0496691 prot_G01653 + 0.0500043 prot_G01688 + 0.00296727 prot_P56768 + 0.00359532 prot_P56769 + 0.00648722 prot_P62090 -> Reduced ferredoxin + Oxidized plastocyanin in the chloroplast. photosystem I (EC 1.97.1.12), encoded by ATSah_0_CG10650 and ATSah_0_CG10680 and ATSah_0_1G12040 and ATSah_0_1G17180 and ATSah_0_1G37070 and ATSah_0_1G37990 and ATSah_0_1G47530 and ATSah_0_1G50100 and ATSah_0_2G21460 and ATSah_0_2G46910 and ATSah_0_4G20600 and ATSah_0_5G62160 and AtCg00510 and AtCg00630 and AtCg01060.
- Oxidized ferredoxin + Photon + Reduced plastocyanin + 0.00779213 prot_G00015 + 0.00908125 prot_G00019 + 0.0145033 prot_G00082 + 0.00905254 prot_G00140 + 0.0133628 prot_G00189 + 0.0101651 prot_G00275 + 0.0110078 prot_G00433 + 0.00900086 prot_G00580 + 0.0137037 prot_G01061 + 0.0110085 prot_G01484 + 0.0500043 prot_G01580 + 0.0496691 prot_G01676 + 0.00296727 prot_P56768 + 0.00359532 prot_P56769 + 0.00648722 prot_P62090 -> Reduced ferredoxin + Oxidized plastocyanin in the chloroplast. photosystem I (EC 1.97.1.12), encoded by ATSah_0_CG10640 and ATSah_0_CG10690 and ATSah_0_1G12040 and ATSah_0_1G17180 and ATSah_0_1G37070 and ATSah_0_1G37990 and ATSah_0_1G47530 and ATSah_0_1G50100 and ATSah_0_2G21460 and ATSah_0_2G46910 and ATSah_0_4G20600 and ATSah_0_5G62160 and AtCg00510 and AtCg00630 and AtCg01060.
- Oxidized ferredoxin + Photon + Reduced plastocyanin + 0.00779213 prot_G00015 + 0.00908125 prot_G00019 + 0.0145033 prot_G00082 + 0.00905254 prot_G00140 + 0.0133628 prot_G00189 + 0.0101651 prot_G00275 + 0.0110078 prot_G00433 + 0.00900086 prot_G00580 + 0.0137037 prot_G01061 + 0.0110085 prot_G01484 + 0.0496691 prot_G01676 + 0.0500043 prot_G01688 + 0.00296727 prot_P56768 + 0.00359532 prot_P56769 + 0.00648722 prot_P62090 -> Reduced ferredoxin + Oxidized plastocyanin in the chloroplast. photosystem I (EC 1.97.1.12), encoded by ATSah_0_CG10640 and ATSah_0_CG10650 and ATSah_0_1G12040 and ATSah_0_1G17180 and ATSah_0_1G37070 and ATSah_0_1G37990 and ATSah_0_1G47530 and ATSah_0_1G50100 and ATSah_0_2G21460 and ATSah_0_2G46910 and ATSah_0_4G20600 and ATSah_0_5G62160 and AtCg00510 and AtCg00630 and AtCg01060.
- Oxidized ferredoxin + Photon + Reduced plastocyanin + 0.00779213 prot_G00015 + 0.00908125 prot_G00019 + 0.0145033 prot_G00082 + 0.00905254 prot_G00140 + 0.0133628 prot_G00189 + 0.0101651 prot_G00275 + 0.0110078 prot_G00433 + 0.00900086 prot_G00580 + 0.0137037 prot_G01061 + 0.0110085 prot_G01484 + 0.0496691 prot_G01653 + 0.0500043 prot_G01687 + 0.00296727 prot_P56768 + 0.00359532 prot_P56769 + 0.00648722 prot_P62090 -> Reduced ferredoxin + Oxidized plastocyanin in the chloroplast. photosystem I (EC 1.97.1.12), encoded by ATSah_0_CG10590 and ATSah_0_CG10680 and ATSah_0_1G12040 and ATSah_0_1G17180 and ATSah_0_1G37070 and ATSah_0_1G37990 and ATSah_0_1G47530 and ATSah_0_1G50100 and ATSah_0_2G21460 and ATSah_0_2G46910 and ATSah_0_4G20600 and ATSah_0_5G62160 and AtCg00510 and AtCg00630 and AtCg01060.
- Oxidized ferredoxin + Photon + Reduced plastocyanin + 0.00779213 prot_G00015 + 0.00908125 prot_G00019 + 0.0145033 prot_G00082 + 0.00905254 prot_G00140 + 0.0133628 prot_G00189 + 0.0101651 prot_G00275 + 0.0110078 prot_G00433 + 0.00900086 prot_G00580 + 0.0137037 prot_G01061 + 0.0110085 prot_G01484 + 0.0500043 prot_G01580 + 0.0496691 prot_G01728 + 0.00296727 prot_P56768 + 0.00359532 prot_P56769 + 0.00648722 prot_P62090 -> Reduced ferredoxin + Oxidized plastocyanin in the chloroplast. photosystem I (EC 1.97.1.12), encoded by ATSah_0_CG10580 and ATSah_0_CG10690 and ATSah_0_1G12040 and ATSah_0_1G17180 and ATSah_0_1G37070 and ATSah_0_1G37990 and ATSah_0_1G47530 and ATSah_0_1G50100 and ATSah_0_2G21460 and ATSah_0_2G46910 and ATSah_0_4G20600 and ATSah_0_5G62160 and AtCg00510 and AtCg00630 and AtCg01060.
- Oxidized ferredoxin + Photon + Reduced plastocyanin + 0.00779213 prot_G00015 + 0.00908125 prot_G00019 + 0.0145033 prot_G00082 + 0.00905254 prot_G00140 + 0.0133628 prot_G00189 + 0.0101651 prot_G00275 + 0.0110078 prot_G00433 + 0.00900086 prot_G00580 + 0.0137037 prot_G01061 + 0.0110085 prot_G01484 + 0.0496691 prot_G01676 + 0.0500043 prot_G01687 + 0.00296727 prot_P56768 + 0.00359532 prot_P56769 + 0.00648722 prot_P62090 -> Reduced ferredoxin + Oxidized plastocyanin in the chloroplast. photosystem I (EC 1.97.1.12), encoded by ATSah_0_CG10590 and ATSah_0_CG10640 and ATSah_0_1G12040 and ATSah_0_1G17180 and ATSah_0_1G37070 and ATSah_0_1G37990 and ATSah_0_1G47530 and ATSah_0_1G50100 and ATSah_0_2G21460 and ATSah_0_2G46910 and ATSah_0_4G20600 and ATSah_0_5G62160 and AtCg00510 and AtCg00630 and AtCg01060.
- Oxidized ferredoxin + Photon + Reduced plastocyanin + 0.00779213 prot_G00015 + 0.00908125 prot_G00019 + 0.0145033 prot_G00082 + 0.00905254 prot_G00140 + 0.0133628 prot_G00189 + 0.0101651 prot_G00275 + 0.0110078 prot_G00433 + 0.00900086 prot_G00580 + 0.0137037 prot_G01061 + 0.0110085 prot_G01484 + 0.0500043 prot_G01688 + 0.0496691 prot_G01728 + 0.00296727 prot_P56768 + 0.00359532 prot_P56769 + 0.00648722 prot_P62090 -> Reduced ferredoxin + Oxidized plastocyanin in the chloroplast. photosystem I (EC 1.97.1.12), encoded by ATSah_0_CG10580 and ATSah_0_CG10650 and ATSah_0_1G12040 and ATSah_0_1G17180 and ATSah_0_1G37070 and ATSah_0_1G37990 and ATSah_0_1G47530 and ATSah_0_1G50100 and ATSah_0_2G21460 and ATSah_0_2G46910 and ATSah_0_4G20600 and ATSah_0_5G62160 and AtCg00510 and AtCg00630 and AtCg01060.
- Oxidized ferredoxin + Photon + Reduced plastocyanin + 0.00779213 prot_G00015 + 0.00908125 prot_G00019 + 0.0145033 prot_G00082 + 0.00905254 prot_G00140 + 0.0133628 prot_G00189 + 0.0101651 prot_G00275 + 0.0110078 prot_G00433 + 0.00900086 prot_G00580 + 0.0137037 prot_G01061 + 0.0110085 prot_G01484 + 0.0496691 prot_G01653 + 0.0500043 prot_G01671 + 0.00296727 prot_P56768 + 0.00359532 prot_P56769 + 0.00648722 prot_P62090 -> Reduced ferredoxin + Oxidized plastocyanin in the chloroplast. photosystem I (EC 1.97.1.12), encoded by ATSah_0_CG10510 and ATSah_0_CG10680 and ATSah_0_1G12040 and ATSah_0_1G17180 and ATSah_0_1G37070 and ATSah_0_1G37990 and ATSah_0_1G47530 and ATSah_0_1G50100 and ATSah_0_2G21460 and ATSah_0_2G46910 and ATSah_0_4G20600 and ATSah_0_5G62160 and AtCg00510 and AtCg00630 and AtCg01060.
- Oxidized ferredoxin + Photon + Reduced plastocyanin + 0.00779213 prot_G00015 + 0.00908125 prot_G00019 + 0.0145033 prot_G00082 + 0.00905254 prot_G00140 + 0.0133628 prot_G00189 + 0.0101651 prot_G00275 + 0.0110078 prot_G00433 + 0.00900086 prot_G00580 + 0.0137037 prot_G01061 + 0.0110085 prot_G01484 + 0.0496691 prot_G01578 + 0.0500043 prot_G01580 + 0.00296727 prot_P56768 + 0.00359532 prot_P56769 + 0.00648722 prot_P62090 -> Reduced ferredoxin + Oxidized plastocyanin in the chloroplast. photosystem I (EC 1.97.1.12), encoded by ATSah_0_CG10500 and ATSah_0_CG10690 and ATSah_0_1G12040 and ATSah_0_1G17180 and ATSah_0_1G37070 and ATSah_0_1G37990 and ATSah_0_1G47530 and ATSah_0_1G50100 and ATSah_0_2G21460 and ATSah_0_2G46910 and ATSah_0_4G20600 and ATSah_0_5G62160 and AtCg00510 and AtCg00630 and AtCg01060.
- Oxidized ferredoxin + Photon + Reduced plastocyanin + 0.00779213 prot_G00015 + 0.0145033 prot_G00082 + 0.00905254 prot_G00140 + 0.0101651 prot_G00275 + 0.0110078 prot_G00433 + 0.00904034 prot_G00725 + 0.0137037 prot_G01061 + 0.00888745 prot_G01092 + 0.01352 prot_G01126 + 0.0110085 prot_G01484 + 0.0496691 prot_G01578 + 0.0500043 prot_G01671 + 0.00296727 prot_P56768 + 0.00359532 prot_P56769 + 0.00648722 prot_P62090 -> Reduced ferredoxin + Oxidized plastocyanin in the chloroplast. photosystem I (EC 1.97.1.12), encoded by ATSah_0_CG10500 and ATSah_0_CG10510 and ATSah_0_1G17180 and ATSah_0_1G37070 and ATSah_0_1G37990 and ATSah_0_1G50100 and ATSah_0_2G46910 and ATSah_0_3G25290 and ATSah_0_4G13720 and ATSah_0_4G20600 and ATSah_0_4G37200 and ATSah_0_5G62160 and AtCg00510 and AtCg00630 and AtCg01060.
- Oxidized ferredoxin + Photon + Reduced plastocyanin + 0.00779213 prot_G00015 + 0.00908125 prot_G00019 + 0.0145033 prot_G00082 + 0.00905254 prot_G00140 + 0.0133628 prot_G00189 + 0.0101651 prot_G00275 + 0.0110078 prot_G00433 + 0.00900086 prot_G00580 + 0.0137037 prot_G01061 + 0.0110085 prot_G01484 + 0.0500043 prot_G01687 + 0.0496691 prot_G01728 + 0.00296727 prot_P56768 + 0.00359532 prot_P56769 + 0.00648722 prot_P62090 -> Reduced ferredoxin + Oxidized plastocyanin in the chloroplast. photosystem I (EC 1.97.1.12), encoded by ATSah_0_CG10580 and ATSah_0_CG10590 and ATSah_0_1G12040 and ATSah_0_1G17180 and ATSah_0_1G37070 and ATSah_0_1G37990 and ATSah_0_1G47530 and ATSah_0_1G50100 and ATSah_0_2G21460 and ATSah_0_2G46910 and ATSah_0_4G20600 and ATSah_0_5G62160 and AtCg00510 and AtCg00630 and AtCg01060.
- Oxidized ferredoxin + Photon + Reduced plastocyanin + 0.00779213 prot_G00015 + 0.00908125 prot_G00019 + 0.0145033 prot_G00082 + 0.00905254 prot_G00140 + 0.0133628 prot_G00189 + 0.0101651 prot_G00275 + 0.0110078 prot_G00433 + 0.00900086 prot_G00580 + 0.0137037 prot_G01061 + 0.0110085 prot_G01484 + 0.0500043 prot_G01671 + 0.0496691 prot_G01676 + 0.00296727 prot_P56768 + 0.00359532 prot_P56769 + 0.00648722 prot_P62090 -> Reduced ferredoxin + Oxidized plastocyanin in the chloroplast. photosystem I (EC 1.97.1.12), encoded by ATSah_0_CG10510 and ATSah_0_CG10640 and ATSah_0_1G12040 and ATSah_0_1G17180 and ATSah_0_1G37070 and ATSah_0_1G37990 and ATSah_0_1G47530 and ATSah_0_1G50100 and ATSah_0_2G21460 and ATSah_0_2G46910 and ATSah_0_4G20600 and ATSah_0_5G62160 and AtCg00510 and AtCg00630 and AtCg01060.
- Oxidized ferredoxin + Photon + Reduced plastocyanin + 0.00779213 prot_G00015 + 0.00908125 prot_G00019 + 0.0145033 prot_G00082 + 0.00905254 prot_G00140 + 0.0133628 prot_G00189 + 0.0101651 prot_G00275 + 0.0110078 prot_G00433 + 0.00900086 prot_G00580 + 0.0137037 prot_G01061 + 0.0110085 prot_G01484 + 0.0496691 prot_G01578 + 0.0500043 prot_G01688 + 0.00296727 prot_P56768 + 0.00359532 prot_P56769 + 0.00648722 prot_P62090 -> Reduced ferredoxin + Oxidized plastocyanin in the chloroplast. photosystem I (EC 1.97.1.12), encoded by ATSah_0_CG10500 and ATSah_0_CG10650 and ATSah_0_1G12040 and ATSah_0_1G17180 and ATSah_0_1G37070 and ATSah_0_1G37990 and ATSah_0_1G47530 and ATSah_0_1G50100 and ATSah_0_2G21460 and ATSah_0_2G46910 and ATSah_0_4G20600 and ATSah_0_5G62160 and AtCg00510 and AtCg00630 and AtCg01060.
- Oxidized ferredoxin + Photon + Reduced plastocyanin + 0.00779213 prot_G00015 + 0.00908125 prot_G00019 + 0.0145033 prot_G00082 + 0.00905254 prot_G00140 + 0.0133628 prot_G00189 + 0.0101651 prot_G00275 + 0.0110078 prot_G00433 + 0.00900086 prot_G00580 + 0.0137037 prot_G01061 + 0.0110085 prot_G01484 + 0.0500043 prot_G01671 + 0.0496691 prot_G01728 + 0.00296727 prot_P56768 + 0.00359532 prot_P56769 + 0.00648722 prot_P62090 -> Reduced ferredoxin + Oxidized plastocyanin in the chloroplast. photosystem I (EC 1.97.1.12), encoded by ATSah_0_CG10510 and ATSah_0_CG10580 and ATSah_0_1G12040 and ATSah_0_1G17180 and ATSah_0_1G37070 and ATSah_0_1G37990 and ATSah_0_1G47530 and ATSah_0_1G50100 and ATSah_0_2G21460 and ATSah_0_2G46910 and ATSah_0_4G20600 and ATSah_0_5G62160 and AtCg00510 and AtCg00630 and AtCg01060.
- Oxidized ferredoxin + Photon + Reduced plastocyanin + 0.00779213 prot_G00015 + 0.00908125 prot_G00019 + 0.0145033 prot_G00082 + 0.00905254 prot_G00140 + 0.0133628 prot_G00189 + 0.0101651 prot_G00275 + 0.0110078 prot_G00433 + 0.00900086 prot_G00580 + 0.0137037 prot_G01061 + 0.0110085 prot_G01484 + 0.0496691 prot_G01578 + 0.0500043 prot_G01687 + 0.00296727 prot_P56768 + 0.00359532 prot_P56769 + 0.00648722 prot_P62090 -> Reduced ferredoxin + Oxidized plastocyanin in the chloroplast. photosystem I (EC 1.97.1.12), encoded by ATSah_0_CG10500 and ATSah_0_CG10590 and ATSah_0_1G12040 and ATSah_0_1G17180 and ATSah_0_1G37070 and ATSah_0_1G37990 and ATSah_0_1G47530 and ATSah_0_1G50100 and ATSah_0_2G21460 and ATSah_0_2G46910 and ATSah_0_4G20600 and ATSah_0_5G62160 and AtCg00510 and AtCg00630 and AtCg01060.
- Oxidized ferredoxin + Photon + Reduced plastocyanin + 0.00779213 prot_G00015 + 0.00908125 prot_G00019 + 0.0145033 prot_G00082 + 0.00905254 prot_G00140 + 0.0133628 prot_G00189 + 0.0101651 prot_G00275 + 0.0110078 prot_G00433 + 0.00900086 prot_G00580 + 0.0137037 prot_G01061 + 0.0110085 prot_G01484 + 0.0496691 prot_G01578 + 0.0500043 prot_G01671 + 0.00296727 prot_P56768 + 0.00359532 prot_P56769 + 0.00648722 prot_P62090 -> Reduced ferredoxin + Oxidized plastocyanin in the chloroplast. photosystem I (EC 1.97.1.12), encoded by ATSah_0_CG10500 and ATSah_0_CG10510 and ATSah_0_1G12040 and ATSah_0_1G17180 and ATSah_0_1G37070 and ATSah_0_1G37990 and ATSah_0_1G47530 and ATSah_0_1G50100 and ATSah_0_2G21460 and ATSah_0_2G46910 and ATSah_0_4G20600 and ATSah_0_5G62160 and AtCg00510 and AtCg00630 and AtCg01060.
- Oxidized ferredoxin + Photon + Reduced plastocyanin + 0.00779213 prot_G00015 + 0.00908125 prot_G00019 + 0.0145033 prot_G00082 + 0.00905254 prot_G00140 + 0.0133628 prot_G00189 + 0.0101651 prot_G00275 + 0.0110078 prot_G00433 + 0.00900086 prot_G00580 + 0.0137037 prot_G01061 + 0.0110085 prot_G01484 + 0.0500043 prot_G01580 + 0.0261082 prot_G01590 + 0.00296727 prot_P56768 + 0.00359532 prot_P56769 + 0.00648722 prot_P62090 -> Reduced ferredoxin + Oxidized plastocyanin in the chloroplast. photosystem I (EC 1.97.1.12), encoded by ATSah_0_CG10220 and ATSah_0_CG10690 and ATSah_0_1G12040 and ATSah_0_1G17180 and ATSah_0_1G37070 and ATSah_0_1G37990 and ATSah_0_1G47530 and ATSah_0_1G50100 and ATSah_0_2G21460 and ATSah_0_2G46910 and ATSah_0_4G20600 and ATSah_0_5G62160 and AtCg00510 and AtCg00630 and AtCg01060.
- Oxidized ferredoxin + Photon + Reduced plastocyanin + 0.00779213 prot_G00015 + 0.00908125 prot_G00019 + 0.0145033 prot_G00082 + 0.00905254 prot_G00140 + 0.0133628 prot_G00189 + 0.0101651 prot_G00275 + 0.0110078 prot_G00433 + 0.00900086 prot_G00580 + 0.0137037 prot_G01061 + 0.0110085 prot_G01484 + 0.0261082 prot_G01590 + 0.0500043 prot_G01688 + 0.00296727 prot_P56768 + 0.00359532 prot_P56769 + 0.00648722 prot_P62090 -> Reduced ferredoxin + Oxidized plastocyanin in the chloroplast. photosystem I (EC 1.97.1.12), encoded by ATSah_0_CG10220 and ATSah_0_CG10650 and ATSah_0_1G12040 and ATSah_0_1G17180 and ATSah_0_1G37070 and ATSah_0_1G37990 and ATSah_0_1G47530 and ATSah_0_1G50100 and ATSah_0_2G21460 and ATSah_0_2G46910 and ATSah_0_4G20600 and ATSah_0_5G62160 and AtCg00510 and AtCg00630 and AtCg01060.
- Oxidized ferredoxin + Photon + Reduced plastocyanin + 0.00779213 prot_G00015 + 0.00908125 prot_G00019 + 0.0145033 prot_G00082 + 0.00905254 prot_G00140 + 0.0133628 prot_G00189 + 0.0101651 prot_G00275 + 0.0110078 prot_G00433 + 0.00900086 prot_G00580 + 0.0137037 prot_G01061 + 0.0110085 prot_G01484 + 0.0261082 prot_G01590 + 0.0500043 prot_G01687 + 0.00296727 prot_P56768 + 0.00359532 prot_P56769 + 0.00648722 prot_P62090 -> Reduced ferredoxin + Oxidized plastocyanin in the chloroplast. photosystem I (EC 1.97.1.12), encoded by ATSah_0_CG10220 and ATSah_0_CG10590 and ATSah_0_1G12040 and ATSah_0_1G17180 and ATSah_0_1G37070 and ATSah_0_1G37990 and ATSah_0_1G47530 and ATSah_0_1G50100 and ATSah_0_2G21460 and ATSah_0_2G46910 and ATSah_0_4G20600 and ATSah_0_5G62160 and AtCg00510 and AtCg00630 and AtCg01060.